Pentose phosphate pathway in Lactobacillus paracasei Zhang
Subsystem of AGORA2 Lactobacillus paracasei Zhang, a genome-scale metabolic model of Lactobacillus paracasei Zhang, version 2.01. It holds 23 reactions and 45 genes.
Reactions are grouped by the subsystem they have in other AGORA2 strains.

1. Deoxyribokinase (DRBK), EC 2.7.1.15
   ATP + 2-deoxy-D-ribose → 2-deoxy-D-ribose 5-phosphate(2-) + ADP + H+  (cytoplasm)
   Genes: WP_003563212.1 or LCAZH_RS01945

2. 2-Deoxy-D-ribose-5-phosphate acetaldehyde-lyase (DRPAr), EC 4.1.2.4
   2-deoxy-D-ribose 5-phosphate(2-) ⇌ Acetaldehyde + Glyceraldehyde 3-phosphate  (cytoplasm)
   Genes: LCAZH_RS01650 or LCAZH_RS00250 or WP_003563340.1

3. 2-dehydro-3-deoxy-D-gluconate-6-phosphate (EDA_R), EC 4.1.2.14
   2-Dehydro-3-deoxy-D-gluconate 6-phosphate ⇌ Glyceraldehyde 3-phosphate + Pyruvate  (cytoplasm)
   Genes: 498216.5.2474_1.peg or 498216.5.2509_1.peg or 498216.5.2551_1.peg or 498216.5.52_1.peg

4. 2-Deoxy-D-Ribose 1-Phosphate 1, 5-Phosphomutase Ec:5.4.2.7 (r0570)
   2-Deoxy-D-ribose 1-phosphate ⇌ 2-deoxy-D-ribose 5-phosphate(2-)  (cytoplasm)
   Genes: WP_003563101.1 or LCAZH_RS01655

5. beta-D-Glucose-6-phosphateNADP+ 1-oxoreductase (G6PBDH), EC 1.1.1.49
   beta-D-glucose 6-phosphate + NADP+ ⇌ 6-phospho-D-glucono-1,5-lactone + H+ + NADPH  (cytoplasm)
   Genes: 498216.5.681_46.peg

6. 6-Phosphogluconolactonase (PGL), EC 3.1.1.31
   6-phospho-D-glucono-1,5-lactone + H2O → 6-Phospho-D-gluconate + H+  (cytoplasm)
   Genes: 498216.5.776_32.peg

7. Phosphogluconate Dehydrogenase (GND), EC 1.1.1.351, 1.1.1.44
   6-Phospho-D-gluconate + NADP+ → CO2 + NADPH + D-ribulose 5-phosphate(2-)  (cytoplasm)
   Genes: 498216.5.1575_18.peg or 498216.5.251_18.peg or 498216.5.2583_18.peg

8. Ribulose 5-Phosphate 3-Epimerase (RPE), EC 5.1.3.1
   D-ribulose 5-phosphate(2-) ⇌ D-xylulose 5-phosphate(2-)  (cytoplasm)
   Genes: WP_003564711.1 or LCAZH_RS07715 or WP_013245901.1 or LCAZH_RS09505

9. D-Xylulose 5-phosphate D-glyceraldehyde-3-phosphate-lyase (XU5PG3PL), EC 4.1.2.22
   phosphate + D-xylulose 5-phosphate(2-) → Acetyl phosphate + Glyceraldehyde 3-phosphate + H2O  (cytoplasm)
   Genes: LCAZH_RS01170 or WP_003573080.1

10. Ribose-5-Phosphate Isomerase (RPI), EC 5.3.1.6
   alpha-D-Ribose 5-phosphate ⇌ D-ribulose 5-phosphate(2-)  (cytoplasm)
   Genes: 498216.5.2155_39.peg or 498216.5.2512_39.peg

11. glucose 6-phosphate dehydrogenase (G6PDH2)
   D-Glucose 6-phosphate + NADP+ → 6-phospho-D-glucono-1,5-lactone + H+ + NADPH  (cytoplasm)
   Genes: 498216.5.681_46.peg

12. Gluconate dehydratase (GLCND), EC 4.2.1.39
   D-gluconate → 2-Dehydro-3-deoxy-D-gluconate + H2O  (cytoplasm)
   Genes: LCAZH_RS12430

13. gluconokinase (GNK), EC 2.7.1.12
   ATP + D-gluconate → 6-Phospho-D-gluconate + ADP + H+  (cytoplasm)
   Genes: LCAZH_RS01480 or LCAZH_RS01480

14. beta-D-Glucose:NAD+ 1-oxoreductase (GNOX), EC 1.1.1.47
   beta D-glucose + NAD+ ⇌ Gluconolactone + H+ + NADH  (cytoplasm)
   Genes: 498216.5.2014_16.peg

15. beta-D-Glucose:NADP+ 1-oxoreductase (GNOXy), EC 1.1.1.47
   beta D-glucose + NADP+ ⇌ Gluconolactone + H+ + NADPH  (cytoplasm)
   Genes: 498216.5.2014_16.peg

16. ATP:Sedoheptulose 1-Phosphotransferase (HMR_9800), EC 2.7.1.3
   Sedoheptulose + ATP ⇌ Sedoheptulose 1-phosphate + ADP + H+  (cytoplasm)
   Genes: LCAZH_RS09160

17. ATPSedoheptulose 7-phosphate 1-phosphotransferase (PFK_3), EC 2.7.1.11
   ATP + Sedoheptulose 7-phosphate → ADP + H+ + Sedoheptulose 1,7-bisphosphate  (cytoplasm)
   Genes: LCAZH_RS06515 or LCAZH_RS05770

18. Sedoheptulose 1,7-bisphosphate D-glyceraldehyde-3-phosphate-lyase (FBA3), EC 4.1.2.13
   Sedoheptulose 1,7-bisphosphate ⇌ Dihydroxyacetone phosphate + D-Erythrose 4-phosphate  (cytoplasm)
   Genes: LCAZH_RS13050 or LCAZH_RS12740 or LCAZH_RS02035 or LCAZH_RS02440 or LCAZH_RS01125 or LCAZH_RS01460

19. Phosphopentomutase (PPM), EC 5.4.2.-, 5.4.2.2, 5.4.2.7
   alpha-D-Ribose 1-phosphate ⇌ alpha-D-Ribose 5-phosphate  (cytoplasm)
   Genes: WP_003563101.1 or LCAZH_RS01655 or LCAZH_RS04565 or WP_013245576.1

20. Phosphoribosylpyrophosphate Synthetase (PRPPS), EC 2.7.6.1
   ATP + alpha-D-Ribose 5-phosphate ⇌ AMP + H+ + 5-Phospho-alpha-D-ribose 1-diphosphate  (cytoplasm)
   Genes: WP_003568380.1 or LCAZH_RS12055 or LCAZH_RS13655 or WP_003567718.1

21. Ribokinase (RBK), EC 2.7.1.15
   ATP + D-ribose → ADP + H+ + alpha-D-Ribose 5-phosphate  (cytoplasm)
   Genes: LCAZH_RS01945 or WP_003563212.1

22. D-Ribulokinase (RBK_D), EC 2.7.1.47
   ATP + D-ribulose → ADP + H+ + D-ribulose 5-phosphate(2-)  (cytoplasm)
   Genes: WP_003563190.1 or LCAZH_RS01885

23. Xylulokinase (XYLK), EC 2.7.1.17
   ATP + D-xylulose → ADP + H+ + D-xylulose 5-phosphate(2-)  (cytoplasm)
   Genes: LCAZH_RS01120